A KEGG organism pathway
Organism: Agrobacterium pusense IRBG74 (Prokaryotes > Bacteria > Alphaproteobacteria > Agrobacterium)
The steps and any description are KEGG's general ones. This genome's genes are matched to them by orthology.
Only part of this genome's gene assignments is listed here.

Genes:
  secA (BN877_II0536): Preprotein translocase secA subunit [K03070; EC 7.4.2.8]
  secB (BN877_I0007): preprotein translocase subunit SecB [K03071]
  secE (BN877_I2065): preprotein translocase subunit SecE [K03073]
  secY (BN877_I2026): preprotein translocase subunit SecY [K03076]
  lepB (BN877_I1021): Signal peptidase I (SPase I) (Leader peptidase I) [K03100; EC 3.4.21.89]
  lspA (BN877_I0342): Lipoprotein signal peptidase [K03101; EC 3.4.23.36]
  ffh (BN877_I2784): 4.5S-RNP protein, GTP-binding export factor, part of signal recognition particle with 4.5 RNA, ffh family [K03106; EC 3.6.5.4]
  ftsY (BN877_I2780): fused signal recognition particle receptor [K03110]
  tatB (BN877_I1666): sec-independent protein translocase protein TatB [K03117]
  yajC (BN877_I1533): preprotein translocase subunit YajC [K03210]
  oaxA (BN877_I0385): Inner membrane protein oxaA [K03217]

The pathway described above: Protein export - Agrobacterium pusense IRBG74
KEGG pathway rir03060
Class: Genetic Information Processing > Folding, sorting and degradation
